One subsystem of AGORA2 Escherichia coli cloneA i1, a genome-scale metabolic model of Escherichia coli cloneA i1, version 2.01: 5 reactions and 6 genes.

- D-arabino-6-Phospho-hex-3-ulose ⇌ D-Fructose 6-phosphate in the cytosol. 6-phospho-3-hexuloisomerase (EC 5.3.1.27), encoded by WP_000339041.1 or (I01_RS04070 or WP_001149592.1). MetaNetX MNXR85335.
- alpha,beta-Dihydroxyethyl-ThDP + formaldehyde ⇌ glycerone + H+ + Thiamine diphosphate in the cytosol. alpha,beta-Dihydroxyethyl-TPP:formaldehyde glycolaldehydetransferase, encoded by WP_000006815.1.
- formaldehyde + D-xylulose 5-phosphate(2-) ⇌ glycerone + Glyceraldehyde 3-phosphate in the cytosol. D-Xylulose-5-phosphate:formaldehyde glycolaldehydetransferase, encoded by WP_000006815.1.
- hydroxymethylglutathione + NAD+ ⇌ S-formylglutathionate(1-) + H+ + NADH in the cytosol. formaldehyde dehydrogenase (EC 1.1.1, 1.1.1.284), encoded by WP_000842109.1 or I01_RS19205. MetaNetX MNXR2062.
- S-(hydroxymethyl)glutathione(1-) + NADP+ ⇌ S-formylglutathionate(1-) + H+ + NADPH in the cytosol. S-(hydroxymethyl)glutathione:NADP+ oxidoreductase (EC 1.1.1.284), encoded by WP_000842109.1 or I01_RS19205. MetaNetX MNXR8605.

Genes: WP_000339041.1, I01_RS04070, WP_001149592.1, WP_000006815.1, WP_000842109.1, I01_RS19205

Subsystem: Methane metabolism